One subsystem of AGORA2 Acinetobacter radioresistens DSM 6976, a genome-scale metabolic model of Acinetobacter radioresistens DSM 6976, version 2.01: 12 reactions and 8 genes.

reaction | equation | compartment | EC | gene rule | PMID
Cobinamide adenyltransferase | ATP + Cobinamide + H+ <=> Adenosyl cobinamide + triphosphate(5-) | cytosol | 2.5.1.17 | - | -
Adenosyl cobinamide kinase | Adenosyl cobinamide + ATP => Adenosyl cobinamide phosphate + ADP + H+ | cytosol | 2.7.1.156 | F939_RS10105 | -
Adenosyl cobinamide phosphate guanyltransferase | Adenosyl cobinamide phosphate + GTP + H+ => Adenosine-GDP-cobinamide + Diphosphate | cytosol | 2.7.1.156 | 981334.4.3081_35.peg | -
Adenosylcobalamin 5-phosphate synthase | Adenosine-GDP-cobinamide + N1-(alpha-D-ribosyl)-5,6-dimethylbenzimidazole => Adenosylcobalamin + GMP + H+ | cytosol | 3.1.3.73 | 981334.4.3084_37.peg | -
Adenosyl cobinamide kinase (GTP) | Adenosyl cobinamide + GTP => Adenosyl cobinamide phosphate + GDP + H+ | cytosol | 2.7.1.156 | F939_RS10105 | -
Oxygen Independent coproporphyrinogen-III oxidase | 2 S-Adenosyl-L-methionine + Coproporphyrinogen III => 2 CO2 + 2 5-Deoxyadenosine + 2 L-methionine + Protoporphyrinogen IX | cytosol | 1.3.99.22 | - | -
cob(I)yrinic acid a,c-diamide adenosyltransferase | ATP + Cob(I)yrinate a,c diamide + H+ => Adenosyl cobyrinate diamide + triphosphate(5-) | cytosol | 2.5.1.17 | 981334.4.2540_30.peg | -
alpha-ribazole 5-phosphate phosphatase | N1-(5-Phospho-alpha-D-ribosyl)-5,6-dimethylbenzimidazole + H2O => phosphate + N1-(alpha-D-ribosyl)-5,6-dimethylbenzimidazole | cytosol | 3.1.3.- | F939_RS10095 | -
S adenosyl L methionine uroporphyrinogen III C methyltransferase | S-Adenosyl-L-methionine + Uroporphyrinogen III <=> S-Adenosyl-L-homocysteine + H+ + Precorrin 1 | cytosol | - | F939_RS06570 | -
S adenosyl L methionine precorrin 1 C methyltransferase | S-Adenosyl-L-methionine + Precorrin 1 <=> S-Adenosyl-L-homocysteine + dihydrosirohydrochlorin | cytosol | - | F939_RS06570 | -
sirohydrochlorin dehydrogenase (NAD) | dihydrosirohydrochlorin + NAD+ => H+ + NADH + sirohydrochlorin | cytosol | 1.3.1.76, 2.1.1.107 | 981334.4.1215_1_2.peg or 981334.4.1215_1_2.peg | -
sirohydrochlorin ferrochelatase | Fe2+ + sirohydrochlorin => 3 H+ + Siroheme | cytosol | 2.1.1.107, 1.3.1.76, 4.99.1.4 | F939_RS06570 or WP_005024968.1 | -

Subsystem: Vitamin B12 metabolism